Glutamate metabolism in an organism or community that the file does not name
Subsystem of 1252_or_mb1_mdr_rdr_dp_mb2_lib_bz_fix (JorgeAEP/JorgeEspejel_MasterThesis), a genome-scale metabolic model of an organism or community that the file does not name. It holds 7 reactions and 7 genes.
The model file names no subsystems; reactions are grouped by the subsystem or pathway that their identifiers have in BiGG, VMH, KEGG or MetaCyc, so a group may be only a fragment of its pathway.

reaction | equation | compartment | EC | gene rule | PMID
UDPACGLP: UDP N acetylglucosamine diphosphorylase | N-Acetyl-D-glucosamine 1-phosphate + H+ + UTP ⇌ Diphosphate + UDP-N-acetyl-D-galactosamine | cytosol | 2.7.7.23 | JKJOLH_02667 | -
GLNS: Glutamine synthetase | ATP + L-Glutamate + Ammonium → ADP + L-Glutamine + H+ + Phosphate | cytosol | 6.3.1.2 | JKJOLH_02319 | -
GLUN: Glutaminase | L-Glutamine + H2O → L-Glutamate + Ammonium | cytosol | 1.4.1.13, 1.4.7.1, 3.5.1.2, 3.5.1.38, 4.3.3.6, 6.3.4.2, 6.3.5.2, 6.3.5.4, 6.3.5.5 | JKJOLH_00679 or JKJOLH_01431 | -
GLUDxi: Glutamate dehydrogenase  NAD | L-Glutamate + H2O + NAD+ ⇌ 2-Oxoglutarate + H+ + NADH + Ammonium | cytosol | 1.4.1.2, 1.4.1.3, 1.4.1.4 | JKJOLH_03225 | -
GLUDy: Glutamate dehydrogenase (NADP) | L-Glutamate + H2O + NADP+ ⇌ 2-Oxoglutarate + H+ + NADPH + Ammonium | cytosol | 1.4.1.13, 1.4.1.3, 1.4.1.4 | JKJOLH_01635 and JKJOLH_01637 | -
GLUSx: Glutamate synthase  NADH2 | 2-Oxoglutarate + L-Glutamine + H+ + NADH → 2 L-Glutamate + NAD+ | cytosol | 1.4.1.14 | JKJOLH_01635 | -
GLUSy: Glutamate synthase (NADPH) | 2-Oxoglutarate + L-Glutamine + H+ + NADPH → 2 L-Glutamate + NADP+ | cytosol | 1.4.1.13 | JKJOLH_01635 or JKJOLH_01637 or (JKJOLH_01635 and JKJOLH_01637) | -

Genes: JKJOLH_02319, JKJOLH_03225, JKJOLH_01635, JKJOLH_01637, JKJOLH_00679, JKJOLH_01431, JKJOLH_02667